One subsystem of halo_metacycmodel_100 (Halo-GEM), a genome-scale metabolic model of an organism that the file does not name: 8 reactions and 9 genes.

1. glutamate racemase, EC 5.1.1.3
   L-glutamate ⇌ D-glutamate  (system)
   Genes: TD01GL001117

2. UDP-N-acetylmuramoylalanine--D-glutamate ligase;UDP-N-acetylmuramoyl-L-alaninemdashD-glutamate ligase, EC 6.3.2.9
   ATP + UDP-N-acetyl-alpha-D-muramoyl-L-alanine + D-glutamate → ADP + H+ + phosphate + UDP-N-acetyl-alpha-D-muramoyl-L-alanyl-D-glutamate  (system)
   Genes: TD01GL002303

3. UDP-N-acetylmuramoyl-L-alanyl-D-glutamatemdash2,6-diaminopimelate ligase;UDP-N-acetylmuramoyl-L-alanyl-D-glutamate--2,6-diaminopimelate ligase, EC 6.3.2.13
   ATP + meso-diaminopimelate + UDP-N-acetyl-alpha-D-muramoyl-L-alanyl-D-glutamate → ADP + H+ + phosphate + UDP-N-acetyl-alpha-D-muramoyl-L-alanyl-gamma-D-glutamyl-meso-2,6-diaminopimelate  (system)
   Genes: TD01GL002306

4. D-alanyl-D-alanine-adding enzyme;UDP-N-acetylmuramoyl-tripeptide--D-alanyl-D-alanine ligase, EC 6.3.2.10
   ATP + D-alanyl-D-alanine + UDP-N-acetyl-alpha-D-muramoyl-L-alanyl-gamma-D-glutamyl-meso-2,6-diaminopimelate → ADP + UDP-N-acetyl-alpha-D-muramoyl-L-alanyl-gamma-D-glutamyl-meso-2,6-diaminopimeloyl-D-alanyl-D-alanine + H+ + phosphate  (system)
   Genes: TD01GL002305 or TD01GL002617

5. D-alanine-D-alanine ligase;D-alaninemdashD-alanine ligase;D-alanine--D-alanine ligase;D-alanine:D-alanine ligase, EC 6.3.2.4
   ATP + 2 D-alanine → ADP + D-alanyl-D-alanine + H+ + phosphate  (system)
   Genes: TD01GL002299

6. UDP-N-acetylglucosamine 1-carboxyvinyltransferase;UDP-N-acetylglucosamine enolpyruvyl transferase, EC 2.5.1.7
   phosphoenolpyruvate + UDP-N-acetyl-alpha-D-glucosamine → phosphate + UDP-N-acetyl-alpha-D-glucosamine-enolpyruvate  (system)
   Genes: TD01GL002329

7. UDP-N-acetylenolpyruvylglucosamine reductase;UDP-N-acetylenolpyruvoylglucosamine reductase, EC 1.3.1.98
   NADPH + H+ + UDP-N-acetyl-alpha-D-glucosamine-enolpyruvate → NADP+ + UDP-N-acetyl-alpha-D-muramate  (system)
   Genes: TD01GL002278

8. UDP-N-acetylmuramatemdashL-alanine ligase;UDP-N-acetylmuramate--L-alanine ligase;UDP-N-acetylmuramoyl--L-alanine ligase, EC 6.3.2.8
   ATP + L-alanine + UDP-N-acetyl-alpha-D-muramate → ADP + UDP-N-acetyl-alpha-D-muramoyl-L-alanine + H+ + phosphate  (system)
   Genes: TD01GL002300

Subsystem: UDP-N-acetylmuramoyl-pentapeptide biosynthesis I (meso-diaminopimelate containing)